43770.575 (emmamglass/PATHGENN): Propanoate metabolism
Organism: Corynebacterium striatum
7 reactions and 9 genes.
The model file names no subsystems; reactions are grouped by the subsystem or pathway that their identifiers have in BiGG, VMH, KEGG or MetaCyc, so a group may be only a fragment of its pathway.
Identifiers like csp:WM42_0003 are KEGG genes, often of other species, which seem to stand in for this genome's matching genes.

- 2-Hydroxybutyrate + NAD <=> NADH + H+ + 2-Oxobutyrate in the cytosol. 2-Hydroxybutyrate:NAD+ oxidoreductase (EC 1.1.1.27), encoded by csp:WM42_0003 or cstr:CBE89_01975.
- 2-Oxobutyrate + CoA <=> Formate + Propionyl-CoA in the cytosol. 2-Oxobutanoate formate lyase (EC 2.3.1.-, 2.3.1.54), encoded by cstr:CBE89_03445 or cstr:CBE89_03450.
- Phosphate + Propionyl-CoA <=> Propionyl phosphate + CoA in the cytosol. PTAALT-RXN (EC 2.3.1.-, 2.3.1.222, 2.3.1.8), encoded by cstr:CBE89_02510.
- Propionate + ATP <=> ADP + Propionyl phosphate in the cytosol. ATP:propanoate phosphotransferase (EC 2.7.2.1, 2.7.2.15), encoded by cstr:CBE89_02515.
- H2O + Oxaloacetate + Propionyl-CoA => CoA + H+ + 2-Methylcitrate in the cytosol. Propanoyl-Coa:Oxaloacetate C-Propanoyltransferase (EC 2.3.3.5, 4.1.3.31), encoded by cstr:CBE89_10850.
- 2-Methylcitrate <=> cis-2-Methylaconitate + H2O in the cytosol. 2-Hydroxybutane-1,2,3-tricarboxylate hydro-lyase (EC 4.2.1.79), encoded by cstr:CBE89_10860.
- Methylisocitrate <=> Pyruvate + Succinate in the cytosol. (2S,3R)-3-Hydroxybutane-1,2,3-tricarboxylate pyruvate-lyase (EC 4.1.3.30), encoded by cstr:CBE89_10855.

Genes: cstr:CBE89_03445, cstr:CBE89_03450, csp:WM42_0003, cstr:CBE89_01975, cstr:CBE89_10860, cstr:CBE89_02510, cstr:CBE89_02515, cstr:CBE89_10855, cstr:CBE89_10850